# Cardiolipin Biosynthesis CL(a-13:0/i-12:0/i-21:0/i-19:0) (SMP0045539, PW046445)

Organism: Homo sapiens
Category: Metabolite Pathway / Disease

## Description
Cardiolipin (CL) is an important component of the inner mitochondrial membrane where it constitutes about 20% of the total lipid composition. It is essential for the optimal function of numerous enzymes that are involved in mitochondrial energy metabolism. (Wikipedia) Cardiolipin biosynthesis occurs mainly in the mitochondria, but there also exists an alternative synthesis route for CDP-diacylglycerol that takes place in the endoplasmic reticulum. This second route may supplement this pathway. All membrane-localized enzymes are coloured dark green in the image. First, dihydroxyacetone phosphate (or glycerone phosphate) from glycolysis is used by the cytosolic enzyme glycerol-3-phosphate dehydrogenase [NAD(+)] to synthesize sn-glycerol 3-phosphate. Second, the mitochondrial outer membrane enzyme glycerol-3-phosphate acyltransferase esterifies an acyl-group to the sn-1 position of sn-glycerol 3-phosphate to form 1-acyl-sn-glycerol 3-phosphate (lysophosphatidic acid or LPA). Third, the enzyme 1-acyl-sn-glycerol-3-phosphate acyltransferase converts LPA into phosphatidic acid (PA or 1,2-diacyl-sn-glycerol 3-phosphate) by esterifying an acyl-group to the sn-2 position of the glycerol backbone. PA is then transferred to the inner mitochondrial membrane to continue cardiolipin synthesis. Fourth, magnesium-dependent phosphatidate cytidylyltransferase catalyzes the conversion of PA into CDP-diacylglycerol. Fifth, CDP-diacylglycerol--glycerol-3-phosphate 3-phosphatidyltransferase synthesizes phosphatidylglycerophosphate (PGP). Sixth, phosphatidylglycerophosphatase and protein-tyrosine phosphatase dephosphorylates PGP to form phosphatidylglycerol (PG). Last, cardiolipin synthase catalyzes the synthesis of cardiolipin by transferring a phosphatidyl group from a second CDP-diacylglycerol to PG. It requires a divalent metal cation cofactor. Newly synthesized cardiolipins undergo remodeling, a process carried out by the enzyme tafazzin. A mutated tafazzin gene disrupts this post-synthetic remodeling and causes Barth syndrome (BTHS), an X-linked human disease (PMID: 16973164). BTHS patients seem to lack acyl specificity and consequently, many potential cardiolipin species can exist (PMID: 16226238).

## Reactions
1. NADH + Dihydroxyacetone phosphate + Hydrogen Ion => NAD + Glycerol 3-phosphate; catalysed by Glycerol-3-phosphate dehydrogenase [NAD(+)], cytoplasmic (GPD1)
2. Anteisotridecanoyl-CoA + Glycerol 3-phosphate => Coenzyme A + LPA(a-13:0/0:0); catalysed by Glycerol-3-phosphate acyltransferase 1, mitochondrial (GPAM)
3. Isododecanoyl-CoA + LPA(a-13:0/0:0) => Coenzyme A + PA(a-13:0/i-12:0); catalysed by 1-acyl-sn-glycerol-3-phosphate acyltransferase epsilon (AGPAT5)
4. PA(a-13:0/i-12:0) + Cytidine triphosphate => CDP-DG(a-13:0/i-12:0) + Pyrophosphate; catalysed by Phosphatidate cytidylyltransferase 2 (CDS2); EC 2.7.7.41
5. CDP-DG(a-13:0/i-12:0) + Glycerol 3-phosphate => Cytidine monophosphate + PGP(a-13:0/i-12:0); catalysed by CDP-diacylglycerol--glycerol-3-phosphate 3-phosphatidyltransferase, mitochondrial (PGS1); EC 2.7.8.5
6. Water + PGP(a-13:0/i-12:0) => PG(a-13:0/i-12:0) + Phosphate; catalysed by Phosphatidylglycerophosphatase and protein-tyrosine phosphatase 1 (PTPMT1)
7. PG(a-13:0/i-12:0) + CDP-DG(i-21:0/i-19:0) => Cytidine monophosphate + CL(a-13:0/i-12:0/i-21:0/i-19:0); catalysed by Cardiolipin synthase (CRLS1)

## Linked pathways
Glycolysis via Dihydroxyacetone phosphate

## Proteins
Phosphatidate cytidylyltransferase 2 (CDS2, O95674); Cardiolipin synthase (CRLS1, Q9UJA2); CDP-diacylglycerol--glycerol-3-phosphate 3-phosphatidyltransferase, mitochondrial (PGS1, Q32NB8); Glycerol-3-phosphate acyltransferase 1, mitochondrial (GPAM, Q9HCL2); Glycerol-3-phosphate dehydrogenase [NAD(+)], cytoplasmic (GPD1, P21695); Phosphatidylglycerophosphatase and protein-tyrosine phosphatase 1 (PTPMT1, Q8WUK0); 1-acyl-sn-glycerol-3-phosphate acyltransferase epsilon (AGPAT5, Q9NUQ2)

## Metabolites
Anteisotridecanoyl-CoA; CDP-DG(a-13:0/i-12:0); CDP-DG(i-21:0/i-19:0); CL(a-13:0/i-12:0/i-21:0/i-19:0); Coenzyme A; Cytidine monophosphate; Cytidine triphosphate; Dihydroxyacetone phosphate; Glycerol 3-phosphate; Hydrogen Ion; Isododecanoyl-CoA; LPA(a-13:0/0:0); NAD; NADH; PA(a-13:0/i-12:0); PG(a-13:0/i-12:0); PGP(a-13:0/i-12:0); Phosphate; Pyrophosphate; Water

## References
PMID 16678169, PMID 21173190, PMID 22409430, PMID 18238778, PMID 16460752, PMID 24549054, PMID 7772607, PMID 14702039, PMID 17974005